One subsystem of SRR9219868.asm1 (Gibbons-Lab/2021_microbiome_course_data), a genome-scale metabolic model of an organism or community that the file does not name: 47 reactions and 18 genes.
The model file names no subsystems; reactions are grouped by the subsystem or pathway that their identifiers have in BiGG, VMH, KEGG or MetaCyc, so a group may be only a fragment of its pathway.

1. Adenylate kinase (Inorganic triphosphate), EC 2.7.4.3
   AMP + Inorganic triphosphate ⇌ ADP + Diphosphate  (cytosol)
   Genes: k141_253_6

2. Adenylate kinase (Inorganic triphosphate)
   AMP + Inorganic triphosphate ⇌ ADP + Diphosphate  (cytosol)
   Genes: k141_253_6

3. NCAIR synthetase and NCAIR mutase
   5-amino-1-(5-phospho-D-ribosyl)imidazole + ATP + Bicarbonate → 5-amino-1-(5-phospho-D-ribosyl)imidazole-4-carboxylate + ADP + H+ + Phosphate  (cytosol)
   Genes: k141_95_10 and k141_95_11

4. ATP pyridoxal 5'-phosphotransferase
   ATP + Pyridoxamine → ADP + Pyridoxamine 5'-phosphate + H+  (cytosol)
   Genes: k141_256_6

5. Carbamate kinase
   ATP + CO2 + Ammonium → ADP + Carbamoyl phosphate + 2 H+  (cytosol)
   Genes: k141_110_65

6. Aspartate carbamoyltransferase
   L-Aspartate + Carbamoyl phosphate → N-Carbamoyl-L-aspartate + H+ + Phosphate  (cytosol)
   Genes: k141_218_6

7. DTTP cytidine 5'-phosphotransferase
   Cytidine + DTTP ⇌ CMP + DTDP + H+  (cytosol)
   Genes: k141_155_25

8. CTP synthase  NH3, EC 6.3.4.2
   ATP + Ammonium + UTP → ADP + CTP + 2 H+ + Phosphate  (cytosol)
   Genes: k141_274_96

9. Cytidine kinase (ATP)
   ATP + Cytidine → ADP + CMP + H+  (cytosol)
   Genes: k141_155_25

10. Cytidine kinase (GTP)
   Cytidine + GTP → CMP + GDP + H+  (cytosol)
   Genes: k141_155_25

11. Cytidylate kinase (dCMP,dGTP)
   Cytidine + DGTP ⇌ CMP + DGDP + H+  (cytosol)
   Genes: k141_155_25

12. DATP cytidine 5'-phosphotransferase
   Cytidine + DATP → CMP + DADP + H+  (cytosol)
   Genes: k141_155_25

13. DATP uridine 5'-phosphotransferase
   DATP + Uridine → DADP + UMP + H+  (cytosol)
   Genes: k141_155_25

14. DCTP cytidine 5'-phosphotransferase
   Cytidine + DCTP → CMP + DCDP + H+  (cytosol)
   Genes: k141_155_25

15. DGTP uridine 5'-phosphotransferase
   DGTP + Uridine → DGDP + UMP + H+  (cytosol)
   Genes: k141_155_25

16. Dihydoorotic acid dehydrogenase NAD
   (S)-Dihydroorotate + NAD+ → H+ + NADH + Orotate  (cytosol)
   Genes: k141_213_181

17. Deoxyribokinase
   ATP + Deoxyribose → 2-Deoxy-D-ribose 5-phosphate + ADP + H+  (cytosol)
   Genes: k141_99_6

18. DTTP uridine 5'-phosphotransferase
   DTTP + Uridine → DTDP + UMP + H+  (cytosol)
   Genes: k141_155_25

19. DUTP cytidine 5'-phosphotransferase
   Cytidine + DUTP → CMP + DUDP + H+  (cytosol)
   Genes: k141_155_25

20. DUTP diphosphatase
   DUTP + H2O → DUMP + Diphosphate + H+  (cytosol)
   Genes: k141_273_26

21. 5'-nucleotidase (dUMP)
   DUMP + H2O → Deoxyuridine + Phosphate  (cytosol)
   Genes: k141_6_46

22. Deoxyuridine phosphorylase
   Deoxyuridine + Phosphate ⇌ 2-Deoxy-D-ribose 1-phosphate + Uracil  (cytosol)
   Genes: k141_125_28 or k141_125_30

23. Purine-nucleoside phosphorylase (Deoxyadenosine)
   Deoxyadenosine + Phosphate ⇌ 2-Deoxy-D-ribose 1-phosphate + Adenine  (cytosol)
   Genes: k141_125_28

24. Purine-nucleoside phosphorylase (Deoxyguanosine)
   Deoxyguanosine + Phosphate ⇌ 2-Deoxy-D-ribose 1-phosphate + Guanine  (cytosol)
   Genes: k141_125_28

25. Purine-nucleoside phosphorylase (Deoxyinosine)
   Deoxyinosine + Phosphate ⇌ 2-Deoxy-D-ribose 1-phosphate + Hypoxanthine  (cytosol)
   Genes: k141_125_28

26. Purine-nucleoside phosphorylase (Inosine)
   Inosine + Phosphate ⇌ Hypoxanthine + Alpha-D-Ribose 1-phosphate  (cytosol)
   Genes: k141_125_28

27. Purine-nucleoside phosphorylase (Adenosine)
   Adenosine + Phosphate ⇌ Adenine + Alpha-D-Ribose 1-phosphate  (cytosol)
   Genes: k141_125_28

28. Purine-nucleoside phosphorylase (Xanthosine)
   Phosphate + Xanthosine ⇌ Alpha-D-Ribose 1-phosphate + Xanthine  (cytosol)
   Genes: k141_125_28

29. Pyrimidine-nucleoside phosphorylase (cytosine)
   Cytidine + Phosphate ⇌ Cytosine + Alpha-D-Ribose 1-phosphate  (cytosol)
   Genes: k141_125_30

30. DUTP uridine 5'-phosphotransferase
   DUTP + Uridine → DUDP + UMP + H+  (cytosol)
   Genes: k141_155_25

31. Glutamyl-tRNA synthetase
   ATP + L-Glutamate + TRNA (Glu) → AMP + L-Glutamyl-tRNA(Glu) + Diphosphate  (cytosol)
   Genes: k141_255_1

32. 5-Methylcytosine aminohydrolase, EC 3.5.4.1
   5-Methylcytosine + H2O + H+ → Ammonium + Thymine  (cytosol)
   Genes: k141_280_40

33. Nucleoside triphosphate pyrophosphorylase (ditp)
   DITP(4-) + H2O → DIMP C10H12N4O7P + Diphosphate + H+  (cytosol)
   Genes: k141_22_19

34. Nucleoside triphosphate pyrophosphorylase (xtp)
   H2O + XTP → Diphosphate + Xanthosine 5'-phosphate + H+  (cytosol)
   Genes: k141_22_19

35. Nucleoside triphosphate pyrophosphorylase (dgtp)
   DGTP + H2O → DGMP + Diphosphate + H+  (cytosol)
   Genes: k141_22_19

36. Nucleoside triphosphate pyrophosphorylase (gtp)
   GTP + H2O → GMP + Diphosphate + H+  (cytosol)
   Genes: k141_22_19

37. Nucleoside triphosphate pyrophosphorylase (utp)
   H2O + UTP → Diphosphate + UMP + H+  (cytosol)
   Genes: k141_22_19

38. Nucleoside triphosphate pyrophosphorylase (itp)
   H2O + ITP → IMP + Diphosphate + H+  (cytosol)
   Genes: k141_22_19

39. Purine-nucleoside phosphorylase (Guanosine)
   Guanosine + Phosphate → Guanine + Alpha-D-Ribose 1-phosphate  (cytosol)
   Genes: k141_125_28

40. Pyrimidine-nucleoside phosphorylase (uracil)
   Phosphate + Uridine → Alpha-D-Ribose 1-phosphate + Uracil  (cytosol)
   Genes: k141_125_30

41. UTP cytidine 5'-phosphotransferase
   Cytidine + UTP → CMP + UDP + H+  (cytosol)
   Genes: k141_155_25

42. DCTP uridine 5'-phosphotransferase
   DCTP + Uridine → DCDP + UMP + H+  (cytosol)
   Genes: k141_155_25

43. UTP uridine 5'-phosphotransferase
   Uridine + UTP → UDP + UMP + H+  (cytosol)
   Genes: k141_155_25

44. Uridine kinase (ATP:Uridine)
   ATP + Uridine → ADP + UMP + H+  (cytosol)
   Genes: k141_155_25

45. Uridine kinase (GTP:Uridine)
   GTP + Uridine → GDP + UMP + H+  (cytosol)
   Genes: k141_155_25

46. Uridine kinase (ITP:Uridine)
   ITP + Uridine → IDP + UMP + H+  (cytosol)
   Genes: k141_155_25

47. ITP cytidine 5'-phosphotransferase
   Cytidine + ITP → CMP + IDP + H+  (cytosol)
   Genes: k141_153_2

Subsystem: Nucleotide Metabolism